One subsystem of PlantCoreMetabolism v2.0.0 (cropsinsilico/tissue-specific-FBA-models), a genome-scale metabolic model of an organism or community that the file does not name: 3 reactions.

- 3-Phosphoglycerate + NAD ⇌ NADH + 3-P-HYDROXYPYRUVATE + H+ in the plastid. PGLYCDEHYDROG-RXN:Phosphoglycerate dehydrogenase (EC 1.1.1.95), no gene assigned.
- 3-P-HYDROXYPYRUVATE + L-Glutamate ⇌ 2-KETOGLUTARATE + 3-P-SERINE in the plastid. PSERTRANSAM-RXN:Phosphoserine aminotransferase (EC 2.6.1.52), no gene assigned.
- 3-P-SERINE + H2O → Pi + L-Serine in the plastid. RXN0-5114:NIL (EC 3.1.3.3), no gene assigned.

Subsystem: serinebiosynthesis